Cardiolipin Biosynthesis CL(14:0/i-17:0/i-22:0/24:0) (SMP0203972)

Organism: Homo sapiens
Category: Metabolite Pathway / Metabolic

Description:
Cardiolipin (CL) is an important component of the inner mitochondrial membrane where it constitutes about 20% of the total lipid composition. It is essential for the optimal function of numerous enzymes that are involved in mitochondrial energy metabolism (Wikipedia). Cardiolipin biosynthesis occurs mainly in the mitochondria, but there also exists an alternative synthesis route for CDP-diacylglycerol that takes place in the endoplasmic reticulum. This second route may supplement this pathway. All membrane-localized enzymes are coloured dark green in the image. First, dihydroxyacetone phosphate (or glycerone phosphate) from glycolysis is used by the cytosolic enzyme glycerol-3-phosphate dehydrogenase [NAD(+)] to synthesize sn-glycerol 3-phosphate. Second, the mitochondrial outer membrane enzyme glycerol-3-phosphate acyltransferase esterifies an acyl-group to the sn-1 position of sn-glycerol 3-phosphate to form 1-acyl-sn-glycerol 3-phosphate (lysophosphatidic acid or LPA). Third, the enzyme 1-acyl-sn-glycerol-3-phosphate acyltransferase converts LPA into phosphatidic acid (PA or 1,2-diacyl-sn-glycerol 3-phosphate) by esterifying an acyl-group to the sn-2 position of the glycerol backbone. PA is then transferred to the inner mitochondrial membrane to continue cardiolipin synthesis. Fourth, magnesium-dependent phosphatidate cytidylyltransferase catalyzes the conversion of PA into CDP-diacylglycerol. Fifth, CDP-diacylglycerol--glycerol-3-phosphate 3-phosphatidyltransferase synthesizes phosphatidylglycerophosphate (PGP). Sixth, phosphatidylglycerophosphatase and protein-tyrosine phosphatase dephosphorylates PGP to form phosphatidylglycerol (PG). Last, cardiolipin synthase catalyzes the synthesis of cardiolipin by transferring a phosphatidyl group from a second CDP-diacylglycerol to PG. It requires a divalent metal cation cofactor.

References:
PMID 16678169, PMID 21173190, PMID 22409430, PMID 16460752, PMID 24549054, PMID 7772607, PMID 14702039, PMID 17974005